# Cardiolipin Biosynthesis CL(12:0/i-12:0/a-15:0/i-18:0) (SMP0192882)

Organism: Homo sapiens
Category: Metabolite Pathway / Metabolic

## Summary
Cardiolipin (CL) is an important component of the inner mitochondrial membrane where it constitutes about 20% of the total lipid composition. It is essential for the optimal function of numerous enzymes that are involved in mitochondrial energy metabolism (Wikipedia). Cardiolipin biosynthesis occurs mainly in the mitochondria, but there also exists an alternative synthesis route for CDP-diacylglycerol that takes place in the endoplasmic reticulum. This second route may supplement this pathway. All membrane-localized enzymes are coloured dark green in the image. First, dihydroxyacetone phosphate (or glycerone phosphate) from glycolysis is used by the cytosolic enzyme glycerol-3-phosphate dehydrogenase [NAD(+)] to synthesize sn-glycerol 3-phosphate. Second, the mitochondrial outer membrane enzyme glycerol-3-phosphate acyltransferase esterifies an acyl-group to the sn-1 position of sn-glycerol 3-phosphate to form 1-acyl-sn-glycerol 3-phosphate (lysophosphatidic acid or LPA). Third, the enzyme 1-acyl-sn-glycerol-3-phosphate acyltransferase converts LPA into phosphatidic acid (PA or 1,2-diacyl-sn-glycerol 3-phosphate) by esterifying an acyl-group to the sn-2 position of the glycerol backbone. PA is then transferred to the inner mitochondrial membrane to continue cardiolipin synthesis. Fourth, magnesium-dependent phosphatidate cytidylyltransferase catalyzes the conversion of PA into CDP-diacylglycerol. Fifth, CDP-diacylglycerol--glycerol-3-phosphate 3-phosphatidyltransferase synthesizes phosphatidylglycerophosphate (PGP). Sixth, phosphatidylglycerophosphatase and protein-tyrosine phosphatase dephosphorylates PGP to form phosphatidylglycerol (PG). Last, cardiolipin synthase catalyzes the synthesis of cardiolipin by transferring a phosphatidyl group from a second CDP-diacylglycerol to PG. It requires a divalent metal cation cofactor.

## Proteins
Glycerol-3-phosphate dehydrogenase [NAD(+)], cytoplasmic (GPD1, P21695); 1-Acyl-sn-glycerol-3-phosphate acyltransferase epsilon (AGPAT5, Q9NUQ2); Phosphatidate cytidylyltransferase 2 (CDS2, O95674); CDP-diacylglycerol--glycerol-3-phosphate 3-phosphatidyltransferase, mitochondrial (PGS1, Q32NB8); Phosphatidylglycerophosphatase and protein-tyrosine phosphatase 1 (PTPMT1, Q8WUK0); Cardiolipin synthase (CRLS1, Q9UJA2); Glycerol-3-phosphate acyltransferase

## Genes in the diagram
GPAM

## Metabolites
CDP-DG(a-15:0/i-18:0); Coenzyme A; Cytidine monophosphate; Cytidine triphosphate; Dihydroxyacetone phosphate; Glycerol 3-phosphate; Hydrogen Ion; Isododecanoyl-CoA; Lauroyl-CoA; LysoPA(12:0/0:0); NAD; NADH; PG(16:0/16:0); Phosphate; Pyrophosphate; Water

## Reactions among these elements
1. Dihydroxyacetone phosphate + NADH => Glycerol 3-phosphate + NAD; catalysed by Glycerol-3-phosphate dehydrogenase [NAD(+)], cytoplasmic (GPD1)
2. Lauroyl-CoA + Glycerol 3-phosphate => Coenzyme A + LysoPA(12:0/0:0); catalysed by Glycerol-3-phosphate acyltransferase (GPAM), glycerol-3-phosphate acyltransferase

## References
PMID 16678169, PMID 21173190, PMID 22409430, PMID 18238778, PMID 16460752, PMID 24549054, PMID 7772607, PMID 14702039, PMID 17974005